iSynCJ816_notyet (hongzhonglu/AlphaGEM): Amino Acid Metabolism
Organism: an organism or community that the file does not name
3 reactions and 3 genes.
The model file names no subsystems; reactions are grouped by the subsystem or pathway that their identifiers have in BiGG, VMH, KEGG or MetaCyc, so a group may be only a fragment of its pathway.

reaction | equation | compartment | EC | gene rule | PMID
rhea_30235_c: PUTA3 | L-Glutamate 5-semialdehyde + H2O + NAD+ => L-Glutamate + 2 H+ + NADH | cytosol | 1.5.1.12, 1.2.1.88 | pruA [SGL_RS11170] | -
rhea_15349_c: Ornithine transacetylase | N2-Acetyl-L-ornithine + L-Glutamate <=> N-Acetyl-L-glutamate + Ornithine | cytosol | 2.3.1.35 | argJ [SGL_RS10330] | -
rhea_23988_c: LL-diaminopimelate aminotransferase | LL-2,6-Diaminoheptanedioate + 2-Oxoglutarate => L-Glutamate + H2O + H+ + 2,3,4,5-Tetrahydrodipicolinate | cytosol | 2.6.1.83 | SGL_RS15455 | -

Genes: pruA, argJ, SGL_RS15455